One subsystem of Lactobacillus plantarum strain DSM 2601 (Tjmoutinho/Lactobacillus), a genome-scale metabolic model of Lactiplantibacillus plantarum: 16 reactions and 15 genes.
The model file names no subsystems; reactions are grouped by the subsystem or pathway that their identifiers have in BiGG, VMH, KEGG or MetaCyc, so a group may be only a fragment of its pathway.

reaction | equation | compartment | EC | gene rule | PMID
ATP:shikimate 3-phosphotransferase | ATP + Shikimate <=> ADP + H+ + 3-phosphoshikimate | cytosol | 2.7.1.71 | 1590_._345_._peg_._516 | -
Phosphoenolpyruvate:3-phosphoshikimate 5-O-(1-carboxyvinyl)-transferase | Phosphoenolpyruvate + 3-phosphoshikimate => Phosphate + 5-O--1-Carboxyvinyl-3-phosphoshikimate | cytosol | 2.5.1.19 | - | -
5-O-(1-Carboxyvinyl)-3-phosphoshikimate phosphate-lyase (chorismate-forming) | 5-O--1-Carboxyvinyl-3-phosphoshikimate => Phosphate + Chorismate | cytosol | 4.2.3.5 | 1590_._345_._peg_._520 | -
Chorismate pyruvate-lyase (amino-accepting) | L-Glutamine + Chorismate => Pyruvate + L-Glutamate + H+ + Anthranilate | cytosol | 4.1.3.27 | 1590_._345_._peg_._183 | -
N-(5-Phospho-D-ribosyl)anthranilate:pyrophosphate phosphoribosyl-transferase | Anthranilate + PRPP => PPi + H+ + N-5-phosphoribosyl-anthranilate | cytosol | 2.4.2.18 | 1590_._345_._peg_._185 | -
N-(5-Phospho-beta-D-ribosyl)anthranilate ketol-isomerase | N-5-phosphoribosyl-anthranilate <=> 1-(2-carboxyphenylamino)-1-deoxyribulose 5-phosphate | cytosol | 5.3.1.24 | 1590_._345_._peg_._187 | -
1-(2-Carboxyphenylamino)-1-deoxy-D-ribulose-5-phosphate carboxy-lyase(cyclizing) | H+ + 1-(2-carboxyphenylamino)-1-deoxyribulose 5-phosphate => H2O + CO2 + Indoleglycerol phosphate | cytosol | 4.1.1.48 | 1590_._345_._peg_._186 | -
(1S,2R)-1-C-(indol-3-yl)glycerol 3-phosphate D-glyceraldehyde-3-phosphate-lyase | Indoleglycerol phosphate <=> Glyceraldehyde3-phosphate + indol | cytosol | 4.1.2.8, 4.2.1.20 | 1590_._345_._peg_._188 and 1590_._345_._peg_._189 | -
L-serine hydro-lyase (adding indole; L-tryptophan-forming) | L-Serine + indol => H2O + L-Tryptophan | cytosol | 4.2.1.122, 4.2.1.20 | 1590_._345_._peg_._188 and 1590_._345_._peg_._189 | -
chorismate pyruvate-lyase (amino-accepting; anthranilate-forming) | NH3 + Chorismate => H2O + Pyruvate + H+ + Anthranilate | cytosol | 4.1.3.27 | 1590_._345_._peg_._183 | -
Prephenate:NAD+ oxidoreductase(decarboxylating) | NAD + Prephenate => NADH + CO2 + p-hydroxyphenylpyruvate | cytosol | 1.3.1.12 | 1590_._345_._peg_._517 | -
Prephenate:NADP+ oxidoreductase(decarboxylating) | NADP + Prephenate => NADPH + CO2 + p-hydroxyphenylpyruvate | cytosol | 1.3.1.13 | 1590_._345_._peg_._517 | -
Shikimate:NADP+ 3-oxidoreductase | NADP + Shikimate <=> NADPH + H+ + 3-Dehydroshikimate | cytosol | 1.1.1.25, 1.1.1.282 | 1590_._345_._peg_._2661 or 1590_._345_._peg_._2664 or 1590_._345_._peg_._2665 | -
Phosphoenolpyruvate:D-erythrose-4-phosphate C-(1-carboxyvinyl)transferase (phosphate hydrolysing, 2-carboxy-2-oxoethyl-forming) | H2O + Phosphoenolpyruvate + D-Erythrose4-phosphate => Phosphate + DAHP | cytosol | 2.5.1.54, 4.1.2.15 | 1590_._345_._peg_._1802 | -
2-Dehydro-3-deoxy-D-arabino-heptonate 7-phosphate phosphate-lyase (cyclyzing) | DAHP => Phosphate + 5-Dehydroquinate | cytosol | 4.2.3.4 | 1590_._345_._peg_._1803 | -
3-Dehydroquinate hydro-lyase | 5-Dehydroquinate => H2O + 3-Dehydroshikimate | cytosol | 4.2.1.10 | 1590_._345_._peg_._2660 | -

Subsystem: Phenylalanine, tyrosine and tryptophan biosynthesis